One subsystem of Path2Models BMID000000140707, a genome-scale metabolic model of Pyrococcus yayanosii (strain CH1 / JCM 16557): 4 reactions and 4 genes.
The model assigns no subsystems; reactions are grouped by the KEGG pathway of their KEGG reaction, so a group may be only a fragment of its pathway. Arrows are two-way because the pipeline did not curate directions.

1. L-Homoserine:NAD+ oxidoreductase, EC 1.1.1.3
   H(+) + NADH(2-) + L-aspartate 4-semialdehyde <-> L-homoserine zwitterion + NAD(+)  (intracellular)
   Genes: PYCH_RS01265
   KEGG R01773

2. L-homoserine:NADP+ oxidoreductase, EC 1.1.1.3
   H(+) + L-aspartate 4-semialdehyde + NADPH <-> L-homoserine zwitterion + NADP(+)  (intracellular)
   Genes: PYCH_RS01265 or MetaCyc_GHZ0_269_MONOMER
   KEGG R01775

3. N-Succinyl-LL-2,6-diaminoheptanedioate amidohydrolase, EC 3.5.1.18
   succinate(2-) + (2S,6S)-2,6-diaminopimelic acid dizwitterion <-> N-(3-carboxylatopropionyl)-LL-2,6-diaminopimelate(2-) + H2O  (intracellular)
   Genes: PYCH_RS08280
   KEGG R02734

4. L-2-aminoadipate:2-oxoglutarate aminotransferase, EC 2.6.1.39
   2-oxoglutarate + L-2-aminoadipate <-> 2-oxoadipate(2-) + L-glutamate  (intracellular)
   Genes: PYCH_RS08120
   KEGG R01939

Subsystem: Lysine biosynthesis